# Pentose and glucuronate interconversions - Streptococcus suis BM407 (serotype 2)
KEGG pathway ssb00040
Organism: Streptococcus suis BM407 (serotype 2) (Prokaryotes > Bacteria > Bacilli > Streptococcus)
Derived from the reference map by orthology, which does not show that the pathway is active here.
Only part of this genome's gene assignments is listed here.
Class: Metabolism > Carbohydrate metabolism

Reactions
* beta-D-Glucuronoside => D-Glucuronate. H2O + beta-D-Glucuronoside <=> D-Glucuronate + Alcohol (R01478, EC 3.2.1.31). Catalysed by beta-glucuronidase: uidA (SSUBM407_0780).
* D-Glucose 1-phosphate => UDP-glucose. UTP + D-Glucose 1-phosphate <=> Diphosphate + UDP-glucose (R00289, EC 2.7.7.9). Catalysed by UTP--glucose-1-phosphate uridylyltransferase: hasC (SSUBM407_1898).
* D-Glucuronate <=> D-Fructuronate (R01482, EC 5.3.1.12). Catalysed by glucuronate isomerase: uxaC (SSUBM407_0783).
* D-Mannonate <=> 2-Dehydro-3-deoxy-D-gluconate. D-Mannonate <=> 2-Dehydro-3-deoxy-D-gluconate + H2O (R05606, EC 4.2.1.8). Catalysed by mannonate dehydratase: uxuA (SSUBM407_0784).
* D-Galacturonate <=> D-Tagaturonate (R01983, EC 5.3.1.12). Catalysed by glucuronate isomerase: uxaC.
* 3-Dehydro-L-gulonate 6-phosphate => L-Xylulose 5-phosphate. 3-Dehydro-L-gulonate 6-phosphate + H+ <=> L-Xylulose 5-phosphate + CO2 (R07125, EC 4.1.1.85). Catalysed by 3-dehydro-L-gulonate-6-phosphate decarboxylase: SSUBM407_1915.
* D-Ribulose 5-phosphate <=> D-Xylulose 5-phosphate (R01529, EC 5.1.3.1). Catalysed by ribulose-phosphate 3-epimerase: rpe (SSUBM407_1855).
* L-Ribulose 5-phosphate <=> L-Xylulose 5-phosphate (R03244, EC 5.1.3.22). Catalysed by L-ribulose-5-phosphate 3-epimerase: SSUBM407_1914.
* L-Ribulose 5-phosphate <=> D-Xylulose 5-phosphate (R05850, EC 5.1.3.4). Catalysed by L-ribulose-5-phosphate 4-epimerase: SSUBM407_1913.
